Vitamins and Cofactor Biosynthesis in an organism or community that the file does not name
Subsystem of ModelinRefCondition_phpyr_c (bgoli/cbmpy-dev), a genome-scale metabolic model of an organism or community that the file does not name. It holds 4 reactions.
The model file names no subsystems; reactions are grouped by the subsystem or pathway that their identifiers have in BiGG, VMH, KEGG or MetaCyc, so a group may be only a fragment of its pathway.

1. cob(II)yrinic acid a,c-diamide reductase (CYRDAR)
   NADH + 2 Cob(II)yrinate a,c diamide → H+ + NAD+ + 2 Cob(I)yrinate a,c diamide  (cytosol)

2. phosphopantothenate-cysteine ligase (PPNCL), EC 6.3.2.5
   CTP + L-Cysteine + D-4'-Phosphopantothenate → H+ + Phosphate + CDP + N-((R)-4-Phosphopantothenoyl)-L-cysteine  (cytosol)

3. adenosylcobinamide-phosphate synthase (ADCPS2), EC 6.3.1.10
   ATP + Adenosyl cobyrinate hexaamide, Adenosylcobyric acid + D-1-Aminopropan-2-ol O-phosphate → ADP + H+ + Adenosyl cobinamide phosphate + Phosphate  (cytosol)

4. adenosylcobinamide-phosphate synthase (ADCPS1), EC 6.3.1.10
   ATP + Adenosyl cobyrinate hexaamide, Adenosylcobyric acid + 1-Aminopropan-2-ol → ADP + H+ + Phosphate + Adenosyl cobinamide  (cytosol)